One subsystem of model (SysBioChalmers/EnzymeConstrained_humanModels), a genome-scale metabolic model of Homo sapiens: 9 reactions and 41 genes.

1. HMR_0703, EC 1.2.1.2
   2 H+ + 2 NADPH + palmitoyl-CoA -> CoA + hexadecanol + 2 NADP+  (peroxisome)
   Genes: FAR2 or FAR1
   Evidence: PMID 15220348

2. HMR_7598, EC 3.1.3.4
   2-acyl-1-alkyl-sn-glycero-3-phosphate + H2O -> 1-alkyl-2-acylglycerol + Pi  (cytosol)
   Genes: PLPP1 or LPIN2 or PLPPR2 or PLPPR4 or PLPPR3 or LPIN3 or LPIN1 or PLPP2 or PLPP5 or PLPP3 or PLPP4

3. HMR_7600, EC 2.7.8.2
   1-alkyl-2-acylglycerol + CDP-choline -> 1-radyl-2-acyl-sn-glycero-3-phosphocholine + CMP  (cytosol)
   Genes: CHPT1 or CEPT1

4. HMR_7615, EC 3.1.1.4
   1-radyl-2-acyl-sn-glycero-3-phosphocholine + H2O -> 1-organyl-2-lyso-sn-glycero-3-phosphocholine + fatty acid-LD-TG2 pool  (cytosol)
   Genes: PLA2G10 or PLA2G3 or PLA2G4C or PLA2G4A or PLA2G2D or PLA2G12A or PLA2G5 or PLA2G12B or PLA2G2F or PLA2G4D or PLB1 or PLA2G4F or JMJD7-PLA2G4B or PLA2G1B or PLAAT3 or PLA2G6 or PLA2G2C or PLA2G4E or PLA2G2A or PLA2G2E or PLA2G4B

5. HMR_7614, EC 2.3.1.23
   1-organyl-2-lyso-sn-glycero-3-phosphocholine + acyl-CoA-LD-TG2 pool -> 1-radyl-2-acyl-sn-glycero-3-phosphocholine + CoA  (cytosol)
   Genes: LPCAT2 or LPCAT3 or LPCAT1 or LPCAT4

6. HMR_7604, EC 2.7.8.1
   1-alkenyl-2-acylglycerol + CDP-ethanolamine <-> CMP + O-1-alk-1-enyl-2-acyl-sn-glycero-3-phosphoethanolamine  (cytosol)
   Genes: CEPT1 or SELENOI

7. HMR_7603, EC 3.1.1.4
   H2O + O-1-alk-1-enyl-2-acyl-sn-glycero-3-phosphoethanolamine -> 1-(1-alkenyl)-sn-glycero-3-phosphoethanolamine + fatty acid-LD-TG2 pool  (cytosol)
   Genes: PLA2G10 or PLA2G3 or PLA2G4C or PLA2G4A or PLA2G2D or PLA2G12A or PLA2G5 or PLA2G12B or PLA2G2F or PLA2G4D or PLB1 or PLA2G4F or JMJD7-PLA2G4B or PLA2G1B or PLAAT3 or PLA2G6 or PLA2G2C or PLA2G4E or PLA2G2A or PLA2G2E or PLA2G4B

8. HMR_7602, EC 2.3.1.23
   1-(1-alkenyl)-sn-glycero-3-phosphoethanolamine + acyl-CoA-LD-TG2 pool -> CoA + O-1-alk-1-enyl-2-acyl-sn-glycero-3-phosphoethanolamine  (cytosol)
   Genes: LPCAT2 or LPCAT3 or LPCAT1 or LPCAT4

9. HMR_7610, EC 2.7.8.2
   1-alkyl-2-acetyl-sn-glycerol + CDP-choline <-> 2-acetyl-1-alkyl-sn-glycero-3-phosphocholine + CMP  (cytosol)
   Genes: CHPT1 or CEPT1

Genes: FAR2, FAR1, PLPP1, LPIN2, PLPPR2, PLPPR4, PLPPR3, LPIN3, LPIN1, PLPP2, PLPP5, PLPP3, PLPP4, CHPT1, CEPT1, LPCAT2, LPCAT3, LPCAT1, LPCAT4, PLA2G10, PLA2G3, PLA2G4C, PLA2G4A, PLA2G2D, PLA2G12A, PLA2G5, PLA2G12B, PLA2G2F, PLA2G4D, PLB1, PLA2G4F, JMJD7-PLA2G4B, PLA2G1B, PLAAT3, PLA2G6, PLA2G2C, PLA2G4E, PLA2G2A, PLA2G2E, PLA2G4B, SELENOI

Subsystem: Ether lipid metabolism